Histidine metabolism in Lacticaseibacillus paracasei
Subsystem of Lactobacillus paracasei strain DPC2071 (Tjmoutinho/Lactobacillus), a genome-scale metabolic model of Lacticaseibacillus paracasei. It holds 15 reactions and 16 genes.
The model file names no subsystems; reactions are grouped by the subsystem or pathway that their identifiers have in BiGG, VMH, KEGG or MetaCyc, so a group may be only a fragment of its pathway.

1. 5-Amino-2-oxopentanoate:2-oxoglutarate aminotransferase, EC 2.6.1.9
   2-Oxoglutarate + L-histidinol-phosphate <=> L-Glutamate + imidazole acetol-phosphate  (cytosol)
   Genes: 1597__SBML_DOTrSBML_DOT__peg_._1486 or 1597__SBML_DOTrSBML_DOT__peg_._1496

2. N-Formyl-L-glutamate amidohydrolase, EC 3.5.1.68
   H2O + N-Formyl-L-glutamate <=> L-Glutamate + Formate  (cytosol)
   Genes: 1597__SBML_DOTrSBML_DOT__peg_._1607

3. N-Formimino-L-glutamate formiminohydrolase, EC 3.5.3.8
   L-Glutamate + Formamide => H2O + N-Formimino-L-glutamate  (cytosol)
   Genes: 1597__SBML_DOTrSBML_DOT__peg_._1809

4. 5-Formiminotetrahydrofolate:L-glutamate N-formiminotransferase, EC 2.1.2.5
   L-Glutamate + 5-Formiminotetrahydrofolate <=> Tetrahydrofolate + N-Formimino-L-glutamate  (cytosol)
   Genes: 1597__SBML_DOTrSBML_DOT__peg_._1685

5. N-Formyl-L-aspartate amidohydrolase, EC 3.5.1.15, 3.5.1.8
   H2O + N-Formyl-L-aspartate <=> L-Aspartate + Formate  (cytosol)
   Genes: 1597__SBML_DOTrSBML_DOT__peg_._2806

6. 1-(5-phospho-D-ribosyl)-ATP:diphosphate phospho-alpha-D-ribosyl-transferase, EC 2.4.2.17
   ATP + PRPP => PPi + H+ + Phosphoribosyl-ATP  (cytosol)
   Genes: 1597__SBML_DOTrSBML_DOT__peg_._1495

7. Phosphoribosyl-ATP pyrophosphohydrolase, EC 3.6.1.31
   H2O + Phosphoribosyl-ATP => PPi + 2 H+ + Phosphoribosyl-AMP  (cytosol)
   Genes: 1597__SBML_DOTrSBML_DOT__peg_._1487 and 1597__SBML_DOTrSBML_DOT__peg_._1488

8. 1-(5-phospho-D-ribosyl)-AMP 1,6-hydrolase, EC 3.5.4.19
   H2O + Phosphoribosyl-AMP <=> phosphoribosylformiminoaicar-phosphate  (cytosol)
   Genes: 1597__SBML_DOTrSBML_DOT__peg_._1487 and 1597__SBML_DOTrSBML_DOT__peg_._1488

9. N-(5'-Phospho-D-ribosylformimino)-5-amino-1- (5''-phospho-D-ribosyl)-4-imidazolecarboxamide ketol-isomerase, EC 5.3.1.16
   H+ + phosphoribosylformiminoaicar-phosphate <=> phosphoribulosylformimino-AICAR-phosphate  (cytosol)
   Genes: 1597__SBML_DOTrSBML_DOT__peg_._1490

10. Imidazole-glycerol-3-phosphate synthase, EC 2.4.2.-, 4.1.3.-, 4.3.2.10
   L-Glutamine + phosphoribulosylformimino-AICAR-phosphate => L-Glutamate + 2 H+ + D-erythro-imidazol-glycerol-phosphate + AICAR  (cytosol)
   Genes: 1597__SBML_DOTrSBML_DOT__peg_._1489

11. D-erythro-1-(Imidazol-4-yl)glycerol 3-phosphate hydro-lyase, EC 4.2.1.19
   D-erythro-imidazol-glycerol-phosphate => H2O + imidazole acetol-phosphate  (cytosol)
   Genes: 1597__SBML_DOTrSBML_DOT__peg_._1492 or 1597__SBML_DOTrSBML_DOT__peg_._284

12. L-Histidinol-phosphate phosphohydrolase, EC 3.1.3.15
   H2O + L-histidinol-phosphate => Phosphate + L-Histidinol  (cytosol)
   Genes: 1597__SBML_DOTrSBML_DOT__peg_._1248

13. L-Histidinol:NAD+ oxidoreductase, EC 1.1.1.23
   NAD + L-Histidinol <=> NADH + H+ + L-Histidinal  (cytosol)
   Genes: 1597__SBML_DOTrSBML_DOT__peg_._1493 or 1597__SBML_DOTrSBML_DOT__peg_._1493

14. L-Histidinal:NAD+ oxidoreductase, EC 1.1.1.23
   H2O + NAD + L-Histidinal => NADH + 2 H+ + L-Histidine  (cytosol)
   Genes: 1597__SBML_DOTrSBML_DOT__peg_._1493 or 1597__SBML_DOTrSBML_DOT__peg_._1493

15. beta-Alanyl-N(pai)-methyl-L-histidine hydrolase, EC 3.4.13.20, 3.4.13.5
   H2O + Anserine <=> beta-Alanine + 1-Methylhistidine  (cytosol)
   Genes: 1597__SBML_DOTrSBML_DOT__peg_._1112

Genes: 1597__SBML_DOTrSBML_DOT__peg_._1486, 1597__SBML_DOTrSBML_DOT__peg_._1496, 1597__SBML_DOTrSBML_DOT__peg_._1495, 1597__SBML_DOTrSBML_DOT__peg_._1248, 1597__SBML_DOTrSBML_DOT__peg_._1493, 1597__SBML_DOTrSBML_DOT__peg_._1607, 1597__SBML_DOTrSBML_DOT__peg_._1487, 1597__SBML_DOTrSBML_DOT__peg_._1488, 1597__SBML_DOTrSBML_DOT__peg_._1112, 1597__SBML_DOTrSBML_DOT__peg_._1490, 1597__SBML_DOTrSBML_DOT__peg_._2806, 1597__SBML_DOTrSBML_DOT__peg_._1489, 1597__SBML_DOTrSBML_DOT__peg_._1809, 1597__SBML_DOTrSBML_DOT__peg_._1492, 1597__SBML_DOTrSBML_DOT__peg_._284, 1597__SBML_DOTrSBML_DOT__peg_._1685